Glyoxylate and dicarboxylate metabolism in Shewanella loihica PV-4
Subsystem of KBase model GCF_000016065.1, a genome-scale metabolic model of Shewanella loihica PV-4. It holds 10 reactions and 12 genes.
The model file names no subsystems; reactions are grouped by the subsystem or pathway that their identifiers have in BiGG, VMH, KEGG or MetaCyc, so a group may be only a fragment of its pathway.

1. (R)-Glycerate:NAD+ oxidoreductase, EC 1.1.1.60
   NAD + Glycerate <=> NADH + H+ + Tartronate semialdehyde  (cytosol)
   Genes: SHEW_RS08345

2. (R)-Glycerate:NADP+ oxidoreductase, EC 1.1.1.60
   NADP + Glycerate <=> NADPH + H+ + Tartronate semialdehyde  (cytosol)
   Genes: SHEW_RS08345

3. isocitrate glyoxylate-lyase (succinate-forming), EC 4.1.3.1
   Isocitrate <=> Succinate + Glyoxalate  (cytosol)
   Genes: SHEW_RS06560

4. aldehyde dehydrogenase (glyoxylate, NAD)
   H2O + NAD + Glyoxalate <=> NADH + 2 H+ + Oxalate  (cytosol)
   Genes: SHEW_RS16050 and SHEW_RS18515

5. 4-hydroxy-2-oxoglutarate glyoxylate-lyase (pyruvate-forming), EC 4.1.3.16, 4.1.3.42
   4-Hydroxy-2-oxoglutarate <=> Pyruvate + Glyoxalate  (cytosol)
   Genes: SHEW_RS10590

6. hydrogen-peroxide:hydrogen-peroxide oxidoreductase, EC 1.11.1.21, 1.11.1.6
   2 H2O2 => 2 H2O + O2  (cytosol)
   Genes: SHEW_RS16510 and SHEW_RS03645

7. 10-Formyltetrahydrofolate amidohydrolase, EC 3.5.1.10
   H2O + 10-Formyltetrahydrofolate => Formate + H+ + Tetrahydrofolate  (cytosol)
   Genes: SHEW_RS13660

8. Formate:NAD+ oxidoreductase, EC 1.17.1.9, 1.2.1.2
   NAD + Formate => NADH + CO2  (cytosol)
   Genes: SHEW_RS01260 or SHEW_RS00270

9. L-Glutamate:ferredoxin oxidoreductase (transaminating), EC 1.4.7.1
   2 L-Glutamate + 2 Oxidizedferredoxin <=> 2-Oxoglutarate + L-Glutamine + 2 H+ + 2 Reducedferredoxin  (cytosol)
   Genes: SHEW_RS08595

10. 2-Phosphoglycolate phosphohydrolase, EC 3.1.3.18
   H2O + 2-Phosphoglycolate => Phosphate + Glycolate  (cytosol)
   Genes: SHEW_RS01150